One subsystem of AGORA2 Campylobacter coli JV20, a genome-scale metabolic model of Campylobacter coli JV20, version 2.01: 3 reactions and 3 genes.

reaction | equation | compartment | EC | gene rule | PMID
Chloramphenicol Microbiota nitroreduction | Chloramphenicol + H+ + NADPH <-> H2O + NADP+ + Nitrosochloramphenicol | cytosol | - | 864566.3.273.peg or 864566.3.274.peg or 864566.3.275.peg | -
Clonazepam Microbiota nitroreduction | Clonazepam + 3 H+ + 3 NADPH <-> 7-Aminoclonazepam + 2 H2O + 3 NADP+ | cytosol | - | 864566.3.273.peg or 864566.3.274.peg or 864566.3.275.peg | -
Nitrazepam Microbiota nitroreduction | 3 H+ + 3 NADPH + Nitrazepam, Benzalin, Neozepam <-> 7-Amino Nitrozepam + 2 H2O + 3 NADP+ | cytosol | - | 864566.3.273.peg or 864566.3.274.peg or 864566.3.275.peg | -

Genes: 864566.3.273.peg, 864566.3.274.peg, 864566.3.275.peg

Subsystem: Drug metabolism